Path2Models BMID000000142402: genome-scale metabolic model of Pseudomonas putida (strain BIRD-1)
Generated automatically from KEGG and MetaCyc with the SuBliMinaL Toolbox for the Path2Models project (PMID 24180668). The file also holds 1154 placeholder transport steps without genes, one for each metabolite, which are not listed.

The model has 1150 reactions, 2251 metabolites and 829 genes. Metabolites by compartment: intracellular 1110, extracellular 1108, biomass 33.
The model assigns no subsystems; reactions are grouped by the KEGG pathway of their KEGG reaction, so a group may be only a fragment of its pathway. Arrows are two-way because the pipeline did not curate directions.

Subsystems (reactions, genes):
- Purine metabolism: 85, 75
- Arginine and proline metabolism: 64, 72
- Pyrimidine metabolism: 47, 44
- Porphyrin and chlorophyll metabolism: 47, 39
- Glycolysis / Gluconeogenesis: 39, 48
- Pyruvate metabolism: 38, 60
- Glycine, serine and threonine metabolism: 36, 49
- Valine, leucine and isoleucine degradation: 31, 38
- Amino sugar and nucleotide sugar metabolism: 30, 23
- Fatty acid degradation: 30, 23
- Phenylalanine, tyrosine and tryptophan biosynthesis: 30, 28
- Pentose phosphate pathway: 29, 30
- Carbon fixation pathways in prokaryotes: 28, 72
- Fatty acid biosynthesis: 28, 19
- Cysteine and methionine metabolism: 28, 30
- Glyoxylate and dicarboxylate metabolism: 27, 55
- Alanine, aspartate and glutamate metabolism: 27, 32
- Methane metabolism: 26, 46
- Citrate cycle (TCA cycle): 26, 40
- One carbon pool by folate: 26, 20
- Folate biosynthesis: 26, 20
- Starch and sucrose metabolism: 25, 22
- Benzoate degradation: 24, 39
- Ubiquinone and other terpenoid-quinone biosynthesis: 24, 17
- Valine, leucine and isoleucine biosynthesis: 24, 18
- Aminoacyl-tRNA biosynthesis: 24, 27
- Reactions with no subsystem: 23, 55
- Fatty acid elongation: 20, 16
- Phenylalanine metabolism: 20, 38
- Nicotinate and nicotinamide metabolism: 20, 19
- Carbon fixation in photosynthetic organisms: 19, 16
- Propanoate metabolism: 19, 28
- Glycerophospholipid metabolism: 19, 21
- Lipopolysaccharide biosynthesis: 19, 17
- Pantothenate and CoA biosynthesis: 18, 21
- Fructose and mannose metabolism: 17, 13
- Butanoate metabolism: 17, 41
- Vitamin B6 metabolism: 17, 9
- Tryptophan metabolism: 16, 30
- Terpenoid backbone biosynthesis: 16, 15
- Tyrosine metabolism: 16, 12
- Histidine metabolism: 16, 17
- Glutathione metabolism: 15, 25
- Lysine biosynthesis: 15, 22
- Biotin metabolism: 15, 17
- Nitrogen metabolism: 14, 23
- Peptidoglycan biosynthesis: 14, 10
- Sulfur metabolism: 13, 15
- Fluorobenzoate degradation: 12, 9
- Riboflavin metabolism: 12, 11
- Thiamine metabolism: 11, 11
- Lysine degradation: 10, 22
- Cyanoamino acid metabolism: 10, 11
- Carotenoid biosynthesis: 10, 1
- Biosynthesis of unsaturated fatty acids: 9, 16
- beta-Alanine metabolism: 9, 14
- Xylene degradation: 9, 5
- Aminobenzoate degradation: 8, 15
- Glycerolipid metabolism: 8, 11
- Selenocompound metabolism: 8, 10
- Chloroalkane and chloroalkene degradation: 8, 7
- Galactose metabolism: 7, 7
- Ascorbate and aldarate metabolism: 7, 6
- D-Glutamine and D-glutamate metabolism: 7, 18
- Styrene degradation: 7, 9
- Streptomycin biosynthesis: 7, 10
- Inositol phosphate metabolism: 6, 4
- C5-Branched dibasic acid metabolism: 6, 12
- Pentose and glucuronate interconversions: 5, 6
- Taurine and hypotaurine metabolism: 5, 11
- Chlorocyclohexane and chlorobenzene degradation: 5, 3
- Synthesis and degradation of ketone bodies: 4, 9
- Phosphonate and phosphinate metabolism: 4, 4
- Polyketide sugar unit biosynthesis: 4, 6
- Toluene degradation: 4, 4
- Lipoic acid metabolism: 4, 2
- Phenylpropanoid biosynthesis: 4, 2
- Atrazine degradation: 3, 5
- Glucosinolate biosynthesis: 3, 3
- Geraniol degradation: 3, 6
- Isoquinoline alkaloid biosynthesis: 3, 4
- Caprolactam degradation: 3, 12
- Butirosin and neomycin biosynthesis: 3, 2
- Arachidonic acid metabolism: 3, 5
- Nitrotoluene degradation: 3, 1
- Limonene and pinene degradation: 3, 7
- Penicillin and cephalosporin biosynthesis: 2, 2
- Tropane, piperidine and pyridine alkaloid biosynthesis: 2, 3
- D-Alanine metabolism: 2, 3
- Naphthalene degradation: 2, 2
- Retinol metabolism: 2, 2
- Novobiocin biosynthesis: 1, 3
- Polycyclic aromatic hydrocarbon degradation: 1, 2
- Dioxin degradation: 1, 1
- Benzoxazinoid biosynthesis: 1, 1
- Biosynthesis of vancomycin group antibiotics: 1, 2
- Tetracycline biosynthesis: 1, 4
- Aflatoxin biosynthesis: 1, 4
- Biosynthesis of type II polyketide products: 1, 1
- Zeatin biosynthesis: 1, 1
- Biosynthesis of siderophore group nonribosomal peptides: 1, 1
- Biosynthesis of ansamycins: 1, 3

Biomass reaction BIOMASS_REACTION: glycine + L-tyrosine zwitterion + L-aspartate(1-) + L-lysinium(1+) + L-threonine zwitterion + L-isoleucine zwitterion + L-leucine zwitterion + L-valine zwitterion + L-argininium(1+) + L-asparagine zwitterion + glutamate(1-) + L-glutamine zwitterion + L-proline + L-histidine zwitterion + L-alanine zwitterion + L-serine + L-cysteine zwitterion + L-methionine zwitterion + L-phenylalanine + L-tryptophan zwitterion + AMP + GMP(3-) + CMP + UMP(2-) + dAMP + dGMP(2-) + dCMP(2-) + dTMP + glycogen + ATP => ADP + phosphate + biomass